One subsystem of AGORA2 Streptococcus mutans TCI 138, a genome-scale metabolic model of Streptococcus mutans TCI 138, version 2.01: 11 reactions and 17 genes.

reaction | equation | compartment | EC | gene rule | PMID
adenylsuccinate lyase | N6-(1,2-Dicarboxyethyl)-AMP ⇌ AMP + Fumarate | cytosol | 4.3.2.2 | (WP_002277770.1 or K77_RS0100275) or (K77_RS0100275 or WP_002277770.1) | -
adenylosuccinate lyase | (S)-2-[5-Amino-1-(5-phospho-D-ribosyl)imidazole-4-carboxamido]succinate ⇌ 5-Amino-1-(5-Phospho-D-ribosyl)imidazole-4-carboxamide + Fumarate | cytosol | 4.3.2.2 | (WP_002277770.1 or K77_RS0100275) or (K77_RS0100275 or WP_002277770.1) | -
Phosphoribosylaminoimidazolecarboxamide Formyltransferase | 10-Formyltetrahydrofolate + 5-Amino-1-(5-Phospho-D-ribosyl)imidazole-4-carboxamide ⇌ 5-Formamido-1-(5-phospho-D-ribosyl)imidazole-4-carboxamide + 5,6,7,8-Tetrahydrofolate | cytosol | 2.1.2.3 | K77_RS0100210 and K77_RS0100210 | -
IMP Cyclohydrolase | Water + IMP ⇌ 5-Formamido-1-(5-phospho-D-ribosyl)imidazole-4-carboxamide | cytosol | 2.1.2.3, 3.5.4.10 | K77_RS0100210 and K77_RS0100210 | -
Glutamine Phosphoribosyldiphosphate Amidotransferase | L-glutamine + Water + 5-Phospho-alpha-D-ribose 1-diphosphate → L-glutamate + Diphosphate + 5-Phospho-beta-D-ribosylamine | cytosol | 2.4.2.14 | (purF [WP_002263130.1] or K77_RS0100185) or (WP_002266320.1 or K77_RS0102245) | -
phosphoribosylglycinamide synthetase | ATP + Glycine + 5-Phospho-beta-D-ribosylamine → ADP + N1-(5-Phospho-D-ribosyl)glycinamide + proton + hydrogenphosphate | cytosol | 6.3.4.13 | WP_002277374.1 or K77_RS0100235 | -
phosphoribosylglycinamide formyltransferase, irreversible | 10-Formyltetrahydrofolate + N1-(5-Phospho-D-ribosyl)glycinamide → N2-Formyl-N1-(5-phospho-D-ribosyl)glycinamide + proton + 5,6,7,8-Tetrahydrofolate | cytosol | 2.1.2.2 | (WP_002277790.1 or K77_RS0100200) or (WP_002277790.1 or K77_RS0100200) | -
Phosphoribosylformylglycinamidine Synthase | ATP + N2-Formyl-N1-(5-phospho-D-ribosyl)glycinamide + L-glutamine + Water → ADP + 2-(Formamido)-N1-(5-phospho-D-ribosyl)acetamidine + L-glutamate + proton + hydrogenphosphate | cytosol | 6.3.5.3 | unknown gene and K77_RS0100175 and K77_RS0100175 | -
phosphoribosylaminoimidazole synthase | ATP + 2-(Formamido)-N1-(5-phospho-D-ribosyl)acetamidine → ADP + 5-amino-1-(5-phospho-D-ribosyl)imidazole + 2 proton + hydrogenphosphate | cytosol | 6.3.3.1 | (WP_002263128.1 or K77_RS0100195) or (WP_002263128.1 or K77_RS0100195) | -
Phosphoribosylaminoimidazole carboxylase | 5-amino-1-(5-phospho-D-ribosyl)imidazole + ATP + Bicarbonate → 5-amino-1-(5-phospho-D-ribosyl)imidazole-4-carboxylate + ADP + proton + hydrogenphosphate | cytosol | 4.1.1.21 | K77_RS0100245 and K77_RS0100250 | -
phosphoribosylaminoimidazolesuccinocarboxamide synthase | 5-amino-1-(5-phospho-D-ribosyl)imidazole-4-carboxylate + L-aspartate + ATP → (S)-2-[5-Amino-1-(5-phospho-D-ribosyl)imidazole-4-carboxamido]succinate + ADP + proton + hydrogenphosphate | cytosol | 6.3.2.6 | K77_RS0100170 or (K77_RS0100195 or WP_002263128.1) | -

Genes: WP_002277770.1, K77_RS0100275, K77_RS0100210, K77_RS0100245, K77_RS0100250, WP_002277790.1, K77_RS0100200, purF, K77_RS0100185, WP_002266320.1, K77_RS0102245, WP_002277374.1, K77_RS0100235, WP_002263128.1, K77_RS0100195, K77_RS0100170, K77_RS0100175

Subsystem: Purine synthesis